Starch and Sucrose Metabolism in Homo sapiens
Subsystem of testTissueModel (opencobra/cobratoolbox), a genome-scale metabolic model of Homo sapiens. It holds 21 reactions and 27 genes.

1. alpha-amylase, extracellular (strch1 -> strch2), EC 3.2.1.1
   8 H2O + starch, structure 1 (1,6-{7[1,4-Glc], 4[1,4-Glc]}) → 8 D-Glucose + starch, structure 2 (1,6-{2[1,4-Glc], [1,4-Glc]})  (extracellular space)
   Genes: (SLC3A2) or (AMY2B) or (AMY1C) or (AMY1A) or (AMY1B) or (SLC3A1 and SLC7A9) or (AMY1A) or (AMY2A)

2. oligo-1,6-glucosidase (strch2 ->strch3), extracellular, EC 3.2.1.10
   H2O + starch, structure 2 (1,6-{2[1,4-Glc], [1,4-Glc]}) → D-Glucose + Maltose  (extracellular space)
   Genes: SI

3. alpha-glucosidase, extracellular, EC 3.2.1.20
   H2O + Maltose → 2 D-Glucose  (extracellular space)
   Genes: MGAM

4. alpha-amylase, extracellular (glygn2 -> glygn4), EC 3.2.1.1
   glycogen, structure 2 (glycogenin-1,6-{7[1,4-Glc], 4[1,4-Glc]}) + 8 H2O → 8 D-Glucose + glycogen, structure 4 (glycogenin-1,6-{2[1,4-Glc], [1,4-Glc]})  (extracellular space)
   Genes: (SLC3A2) or (AMY2B) or (AMY1C) or (AMY1A) or (AMY1B) or (SLC3A1 and SLC7A9) or (AMY1A) or (AMY2A)

5. oligo-1,6-glucosidase (glygn4 -> glygn5), extracellular, EC 3.2.1.10
   glycogen, structure 4 (glycogenin-1,6-{2[1,4-Glc], [1,4-Glc]}) + H2O → D-Glucose + glycogen, structure 5 (glycogenin-2[1,4-Glc])  (extracellular space)
   Genes: SI

6. glucoamylase, extracellular (glygn5 -> malt), EC 3.2.1.3
   glycogen, structure 5 (glycogenin-2[1,4-Glc]) + H2O → Tyr-194 of apo-glycogenin protein (primer for glycogen synthesis) + Maltose  (extracellular space)
   Genes: MGAM

7. Maltodextrin glucosidase (maltotriose), EC 3.2.1.20
   H2O + Maltotriose → D-Glucose + Maltose  (cytosol)
   Genes: GANC

8. alpha-glucosidase, EC 3.2.1.20
   H2O + Maltose → 2 D-Glucose  (cytosol)
   Genes: GANC

9. Maltodextrin glucosidase (maltotriose), extracellular, EC 3.2.1.20
   H2O + Maltotriose → D-Glucose + Maltose  (extracellular space)
   Genes: MGAM

10. Maltodextrin glucosidase (maltotriose), lysosome, EC 3.2.1.20
   H2O + Maltotriose → D-Glucose + Maltose  (lysosome)
   Genes: GAA

11. alpha-glucosidase, lysosomal, EC 3.2.1.20
   H2O + Maltose → 2 D-Glucose  (lysosome)
   Genes: GAA

12. alpha,alpha-trehalase, EC 3.2.1.28
   H2O + Trehalose → 2 D-Glucose  (cytosol)
   Genes: PGGHG

13. alpha,alpha-trehalase, EC 3.2.1.28
   H2O + Trehalose → 2 D-Glucose  (extracellular space)
   Genes: TREH

14. UDPglucose 6-dehydrogenase, EC 1.1.1.22
   H2O + 2 NAD+ + UDPglucose → 3 H+ + 2 NADH + UDP-D-glucuronate  (cytosol)
   Genes: UGDH

15. UDPglucose pyrophosphohydrolase, EC 3.6.1.9
   H2O + UDPglucose → D-Glucose 1-phosphate + 2 H+ + UMP  (cytosol)
   Genes: (ENPP1) or (ENPP3) or (ENPP2)

16. glycogenin self-glucosylation
   Tyr-194 of apo-glycogenin protein (primer for glycogen synthesis) + 8 UDPglucose → primed glycogenin (glycogenin-8[1,4-Glc]) + 8 H+ + 8 UDP  (cytosol)
   Genes: (GYG2) and (GYS2) or (GYS2) and (GYG1) or (GYS1) and (GYG1) or (GYG2) and (GYS1)

17. glycogen synthase (ggn -> glygn1), EC 2.4.1.11
   primed glycogenin (glycogenin-8[1,4-Glc]) + 3 UDPglucose → glycogen, structure 1 (glycogenin-11[1,4-Glc]) + 3 H+ + 3 UDP  (cytosol)
   Genes: (GYG2) and (GYS1) or (GYS2) and (GYG1) or (GYS1) and (GYG1) or (GYG2) and (GYS2)

18. 1,4-alpha-glucan branching enzyme (glygn1 -> glygn2), EC 2.4.1.18
   glycogen, structure 1 (glycogenin-11[1,4-Glc]) → glycogen, structure 2 (glycogenin-1,6-{7[1,4-Glc], 4[1,4-Glc]})  (cytosol)
   Genes: GBE1

19. glycogen phosphorylase (glygn2 -> dxtrn), EC 2.4.1.1
   glycogen, structure 2 (glycogenin-1,6-{7[1,4-Glc], 4[1,4-Glc]}) + 3 Phosphate → phosphorylase-limit dextrin (glycogenin-1,6{4[1,4-Glc], 4[1,4-Glc]}) + 3 D-Glucose 1-phosphate  (cytosol)
   Genes: (PYGB) or (PYGM) or (PYGL)

20. glycogen debranching enzyme, EC 3.2.1.33
   phosphorylase-limit dextrin (glycogenin-1,6{4[1,4-Glc], 4[1,4-Glc]}) + H2O → D-Glucose + glycogen, structure 3 (glycogenin-7[1,4-Glc])  (cytosol)
   Genes: (AGL) or (AGL) or (AGL) or (AGL) or (AGL) or (AGL)
   Note: lumped reaction, combination of 4-alpha-D-glucanotransferase (2.4.1.25) and amylo-alpha-1,6-glucosidase (3.2.1.33)
NCD

21. glycogen phosphorylase (amyls -> glc-D), EC 2.4.1.1
   glycogen, structure 3 (glycogenin-7[1,4-Glc]) + 7 H2O → Tyr-194 of apo-glycogenin protein (primer for glycogen synthesis) + 7 D-Glucose  (cytosol)
   Genes: (PYGB) or (PYGL) or (PYGM)